Cell wall biosynthesis in Leuconostoc pseudomesenteroides 4882
Subsystem of AGORA2 Leuconostoc pseudomesenteroides 4882, a genome-scale metabolic model of Leuconostoc pseudomesenteroides 4882, version 2.01. It holds 56 reactions and 21 genes.
Reactions are grouped by the subsystem they have in other AGORA2 strains.

reaction | equation | compartment | EC | gene rule | PMID
CDPGLYCGPT: CDP-glycerol polyglycerophosphate glycerophosphotransferase | N-Acetyl-beta-D-mannosaminyl-1,4-N-acetyl-D- glucosaminyldiphosphoundecaprenol + 45 CDPglycerol <=> 45 CMP + 45 H+ + Prenol-45n teichoic acid | cytoplasm | - | - | -
ALAPGPL: D-alanine-polyphosphoribitol ligase | 45 D-alanine + 45 ATP + Prenol-45n teichoic acid => 45 AMP + 45 H2O + 45 Diphosphate + Prenol-45n teichoic acid-alanine substituted | cytoplasm | - | Q5C_RS00065 and Q5C_RS00055 and Q5C_RS00070 and Q5C_RS00060 | -
TECAAE: Teichoic acid D-alanine substituted export | Peptidoglycan polymer (n-1 subunits) + Prenol-45n teichoic acid-alanine substituted <=> glycerol teichoic acid (n=45), linked, D-ala substituted + Undecaprenyl phosphate | cytoplasm | - | Q5C_RS03485 and Q5C_RS03480 | -
ACGAMT: UDP-N-acetylglucosamine:undecaprenylphosphate N-acetylglucosamine -1-phosphate transferase | UDP-N-acetyl-alpha-D-glucosamine(2-) + Undecaprenyl phosphate => UMP + Undecaprenyl diphospho N-acetyl-glucosamine | cytoplasm | 2.7.8.33 | - | -
TECA4S: Minor teichoic acid synthesis (n=30) | H2O + 30 UDP-N-acetyl-D-galactosamine(2-) + 30 UDPglucose <=> minor teichoic acid (acetylgalactosamine glucose phosphate, n=30) + 30 UDP + 30 UMP | cytoplasm | - | - | -
PAPPT2: phospho-N-acetylmuramoyl-pentapeptide-transferase (gamma-glutamate) | UDP-N-acetylmuramoyl-L-alanyl-gamma-D-glutamyl-L-lysyl-D-alanyl-D-alanine + Undecaprenyl phosphate => Undecaprenyl-diphospho-N-acetylmuramoyl-L-alanyl-gamma-D-glutamyl-L-lysyl-D-alanyl-D-alanine + UMP | cytoplasm | 2.7.8.13 | Q5C_RS07995 | -
UAGPT2: UDP-N-acetylglucosamine-N-acetylmuramyl-(pentapeptide)pyrophosphoryl-undecaprenol N-acetylglucosamine transferase | Undecaprenyl-diphospho-N-acetylmuramoyl-L-alanyl-gamma-D-glutamyl-L-lysyl-D-alanyl-D-alanine + UDP-N-acetyl-alpha-D-glucosamine(2-) => H+ + Undecaprenyl-diphospho-N-acetylmuramoyl-(N-acetylglucosamine)-L-alanyl-gamma-D-glutamyl-L-lysyl-D-alanyl-D-alanine + UDP | cytoplasm | 2.4.1.227 | Q5C_RS07985 | -
GLNSP2: glutamine synthetase (uaaGgla) | ATP + Ammonium + Undecaprenyl-diphospho-N-acetylmuramoyl-(N-acetylglucosamine)-L-alanyl-gamma-D-glutamyl-L-lysyl-D-alanyl-D-alanine => ADP + H+ + phosphate + Undecaprenyl-diphospho-N-acetylmuramoyl-(N-acetylglucosamine)-L-alanyl-D-isoglutaminyl-L-lysyl-D-alanyl-D-alanine | cytoplasm | 6.3.1.2 | Q5C_RS10335 | -
PAPPT3: phospho-N-acetylmuramoyl-pentapeptide-transferase (meso-2,6-diaminopimelate) | Undecaprenyl phosphate + UDP-N-acetylmuramoyl-L-alanyl-D-glutamyl-meso-2,6-diaminopimeloyl-D-alanyl-D-alanine => Undecaprenyl-diphospho-N-acetylmuramoyl-L-alanyl-D-glutamyl-meso-2,6-diaminopimeloyl-D-alanyl-D-alanine + UMP | cytoplasm | 2.7.8.13 | Q5C_RS07995 | -
UAGPT3: UDP-N-acetylglucosamine-N-acetylmuramyl-(pentapeptide)pyrophosphoryl-undecaprenol N-acetylglucosamine transferase | UDP-N-acetyl-alpha-D-glucosamine(2-) + Undecaprenyl-diphospho-N-acetylmuramoyl-L-alanyl-D-glutamyl-meso-2,6-diaminopimeloyl-D-alanyl-D-alanine => H+ + Undecaprenyl-diphospho-N-acetylmuramoyl-(N-acetylglucosamine)-L-ala-D-glu-meso-2,6-diaminopimeloyl-D-ala-D-ala + UDP | cytoplasm | 2.4.1.227 | Q5C_RS07985 | -
GLNSP3: glutamine synthetase (uaagmda) | ATP + Ammonium + Undecaprenyl-diphospho-N-acetylmuramoyl-(N-acetylglucosamine)-L-ala-D-glu-meso-2,6-diaminopimeloyl-D-ala-D-ala => ADP + H+ + phosphate + Undecaprenyl-diphospho-N-acetylmuramoyl-(N-acetylglucosamine)-L-alanyl-D-glutaminyl-meso-2,6-diaminopimeloyl-D-alanyl-D-alanine | cytoplasm | 6.3.1.2 | Q5C_RS10335 | -
PEPGLY: Peptidoglycan subunit synthesis | Peptidoglycan polymer (n-1 subunits) + H+ + Undecaprenyl-diphospho-N-acetylmuramoyl-(N-acetylglucosamine)-L-ala-D-glu-meso-2,6-diaminopimeloyl-D-ala-D-ala => Peptidoglycan polymer (n subunits) + CO2 + Undecaprenyl diphosphate | cytoplasm | - | Q5C_RS08980 or Q5C_RS08795 | -
UDCPDP: undecaprenyl-diphosphatase | H2O + Undecaprenyl diphosphate => H+ + phosphate + Undecaprenyl phosphate | cytoplasm | 3.6.1.27 | Q5C_RS03670 | -
TECAGE: Teichoic acid glucose substituted export | Peptidoglycan polymer (n-1 subunits) + Prenol-45n teichoic acid-glucose substituted <=> glycerol teichoic acid (n=45), linked, glucose substituted + Undecaprenyl phosphate | cytoplasm | - | Q5C_RS03480 and Q5C_RS03485 | -
TECAUE: Teichoic acid unsubstituted export | Peptidoglycan polymer (n-1 subunits) + Prenol-45n teichoic acid <=> glycerol teichoic acid (n=45), linked, unsubstituted + Undecaprenyl phosphate | cytoplasm | - | Q5C_RS03480 and Q5C_RS03485 | -
PGPGT: Polyglycerol-phosphate alpha-glucosyltransferase | Prenol-45n teichoic acid + 45 UDPglucose <=> 45 H+ + Prenol-45n teichoic acid-glucose substituted + 45 UDP | cytoplasm | - | Q5C_RS03180 or Q5C_RS03935 | -
G1PACT: glucosamine-1-phosphate N-acetyltransferase | Acetyl-CoA + D-Glucosamine 1-phosphate => N-Acetyl-D-glucosamine 1-phosphate + CoA + H+ | cytoplasm | 2.3.1.157 | - | -
GLNSP1: glutamine synthetase (uaaAgld) | ATP + Ammonium + Undecaprenyl-diphospho-N-acetylmuramoyl-(N-acetylglucosamine)-L-alanyl-D-glutamyl-L-lysyl-D-alanyl-D-alanine => ADP + H+ + phosphate + Undecaprenyl-diphospho-N-acetylmuramoyl-(N-acetylglucosamine)-L-alanyl-D-glutaminyl-L-lysyl-D-alanyl-D-alanine | cytoplasm | 6.3.1.2 | Q5C_RS10335 | -
HDG3PACT: Hexadecanoyl(palmitoyl)-glycerol-3-phosphate O-acyltransferase | Glycerol 3-phosphate + fa6coa,Iso-C16:0 CoA Isohexadecanoyl-CoA <=> 1-hexadecanoyl-sn-glycerol 3-phosphate + CoA | cytoplasm | - | Q5C_RS09145 and Q5C_RS01835 | -
IHDUDPMG: isoheptadecanoyl-UDP-glucosyltransferase (monoglucosyl) | 1,2-Diisoheptadecanoyl-sn-glycerol + UDPglucose <=> H+ + Monoglucosyl-1,2 diisoheptadecanoylglycerol + UDP | cytoplasm | - | - | -
IHDUDPG: isoheptadecanoyl-UDP-glucosyltransferase (diglucosyl) | Monoglucosyl-1,2 diisoheptadecanoylglycerol + UDPglucose <=> Diglucosyl-1,2 diisoheptadecanoylglycerol + H+ + UDP | cytoplasm | - | - | -
TECA1SI17: isoheptadecanoyl-lipoteichoic acid synthesis (n=24), linked, unsubstituted | 24 CDPglycerol + Diglucosyl-1,2 diisoheptadecanoylglycerol <=> 24 CMP + 24 H+ + Isoheptadecanoyllipoteichoic acid (n=24), linked, unsubstituted | cytoplasm | 2.7.8.12 | - | -
TECA2SI17: Isoheptadecanoyl-lipoteichoic acid synthesis n=24 linked glucose substituted | Isoheptadecanoyllipoteichoic acid (n=24), linked, unsubstituted + 24 UDPglucose <=> 24 H+ + Isoheptadecanoyllipoteichoic acid (n=24), linked, glucose substituted + 24 UDP | cytoplasm | - | Q5C_RS03180 or Q5C_RS03935 | -
TECA3SI17: Isoheptadecanoyl-lipoteichoic acid synthesis n=24 unlinked D-alanine substituted | 24 D-alanine + 24 ATP + Isoheptadecanoyllipoteichoic acid (n=24), linked, unsubstituted => 24 AMP + 24 H2O + Isoheptadecanoyllipoteichoic acid (n=24), linked, D-alanine substituted + 24 Diphosphate | cytoplasm | - | Q5C_RS00055 | -
TECA5SI17: isoheptadecanoyl-lipoteichoic acid synthesis (n=24), linked, N-acetylglucosamine substituted | Isoheptadecanoyllipoteichoic acid (n=24), linked, unsubstituted + 24 UDP-N-acetyl-alpha-D-glucosamine(2-) <=> 24 H+ + Isoheptadecanoyllipoteichoic acid (n=24), linked, N-acetyl-D-glucosamine + 24 UDP | cytoplasm | 2.7.8.- | - | -
PGAMT: phosphoglucosamine mutase | D-Glucosamine 1-phosphate <=> D-Glucosamine 6-phosphate | cytoplasm | 5.4.2.10 | Q5C_RS01075 | -
SGAT: Stearoyl-glycerol-3-phosphate O-acyltransferase | Glycerol 3-phosphate + Stearoyl-CoA (n-C18:0CoA) => 1-octadecanoyl-sn-glycerol 3-phosphate + CoA | cytoplasm | - | Q5C_RS09145 and Q5C_RS01835 | -
SUDPMGT: Stearoyl-UDP-glucosyltransferase monoglucosyl | 1,2-Diacyl-sn-glycerol (dioctadecanoyl, n-C18:0) + UDPglucose => H+ + Monoglucosyl-1,2 distearoylglycerol + UDP | cytoplasm | - | - | -
SUDPDGT: Stearoyl-UDP-glucosyltransferase diglucosyl | Monoglucosyl-1,2 distearoylglycerol + UDPglucose => Diglucosyl-1,2 distearoylglycerol + H+ + UDP | cytoplasm | - | - | -
TECA1S180: stearoyl-lipoteichoic acid synthesis (n=24), linked, unsubstituted | 24 CDPglycerol + Diglucosyl-1,2 distearoylglycerol <=> 24 CMP + 24 H+ + Stearoyllipoteichoic acid (n=24), linked, unsubstituted | cytoplasm | 2.7.8.12 | - | -
TECA2S180: Stearoyl-lipoteichoic acsd synthesis n=24 linked glucose substituted | Stearoyllipoteichoic acid (n=24), linked, unsubstituted + 24 UDPglucose <=> 24 H+ + Stearoyllipoteichoic acid (n=24), linked, glucose substituted + 24 UDP | cytoplasm | - | Q5C_RS03180 or Q5C_RS03935 | -
TECA3S180: Stearoyl-lipoteichoic acid synthesis n=24 unlinked D-alanine substituted | 24 D-alanine + 24 ATP + Stearoyllipoteichoic acid (n=24), linked, unsubstituted => 24 AMP + 24 H2O + 24 Diphosphate + Stearoyllipoteichoic acid (n=24), linked, D-alanine substituted | cytoplasm | - | Q5C_RS00055 | -
TECA5S180: stearoyl-lipoteichoic acid synthesis (n=24), linked, N-acetylglucosamine substituted | Stearoyllipoteichoic acid (n=24), linked, unsubstituted + 24 UDP-N-acetyl-alpha-D-glucosamine(2-) <=> 24 H+ + Stearoyllipoteichoic acid (n=24), linked, N-acetyl-D-glucosamine + 24 UDP | cytoplasm | 2.7.8.- | - | -
TDG3PACT: Tetradecanoyl-CoA(myristoyl)-glycerol-3-phosphate O-acyltransferase | Glycerol 3-phosphate + Tetradecanoyl-CoA (n-C14:0CoA) <=> 1-tetradecanoyl-sn-glycerol 3-phosphate + CoA | cytoplasm | - | Q5C_RS01835 and Q5C_RS09145 | -
TECA1SAI17: anteisoheptadecanoyl-lipoteichoic acid synthesis (n=24), linked, unsubstituted | 24 CDPglycerol + Diglucosyl-1,2 dianteisoheptadecanoylglycerol <=> Anteisoheptadecanoyllipoteichoic acid (n=24), linked, unsubstituted + 24 CMP + 24 H+ | cytoplasm | 2.7.8.12 | - | -
TECA2SAI17: Anteisoheptadecanoyl-lipoteichoic acid synthesis n=24 linked glucose substituted | Anteisoheptadecanoyllipoteichoic acid (n=24), linked, unsubstituted + 24 UDPglucose <=> Anteisoheptadecanoyllipoteichoic acid (n=24), linked, glucose substituted + 24 H+ + 24 UDP | cytoplasm | - | Q5C_RS03180 or Q5C_RS03935 | -
TECA3SAI17: Anteisoheptadecanoyl-lipoteichoic acid synthesis n=24 unlinked D-alanine substituted | Anteisoheptadecanoyllipoteichoic acid (n=24), linked, unsubstituted + 24 D-alanine + 24 ATP => Anteisoheptadecanoyllipoteichoic acid (n=24), linked, D-alanine substituted + 24 AMP + 24 H2O + 24 Diphosphate | cytoplasm | - | Q5C_RS00055 | -
TECA5SAI17: anteisoheptadecanoyl-lipoteichoic acid synthesis (n=24), linked, N-acetylglucosamine substituted | Anteisoheptadecanoyllipoteichoic acid (n=24), linked, unsubstituted + 24 UDP-N-acetyl-alpha-D-glucosamine(2-) <=> Anteisoheptadecanoyllipoteichoic acid (n=24), linked, N-acetyl-D-glucosamine + 24 H+ + 24 UDP | cytoplasm | 2.7.8.- | - | -
TECA2S140: Myristoyl-lipoteichoic acid synthesis n=24 linked glucose substituted | Myristoyllipoteichoic acid (n=24), linked, unsubstituted + 24 UDPglucose <=> 24 H+ + Myristoyllipoteichoic acid (n=24), linked, glucose substituted + 24 UDP | cytoplasm | - | Q5C_RS03180 or Q5C_RS03935 | -
TECA2S160: Palmitoyl-lipoteichoic acid synthesis n=24 linked glucose substituted | Palmitoyllipoteichoic acid (n=24), linked, unsubstituted + 24 UDPglucose <=> 24 H+ + Palmitoyllipoteichoic acid (n=24), linked, glucose substituted + 24 UDP | cytoplasm | - | Q5C_RS03935 or Q5C_RS03180 | -
TECA2SAI15: Anteisopentadecanoyl-lipoteichoic acid synthesis n=24 linked glucose substituted | Anteisopentadecanoyllipoteichoic acid (n=24), linked, unsubstituted + 24 UDPglucose <=> Anteisopentadecanoyllipoteichoic acid (n=24), linked, glucose substituted + 24 H+ + 24 UDP | cytoplasm | - | Q5C_RS03935 or Q5C_RS03180 | -
TECA2SI14: Isotetradecanoyl-lipoteichoic acid synthesis n=24 linked glucose substituted | Isotetradecanoyllipoteichoic acid (n=24), linked, unsubstituted + 24 UDPglucose <=> 24 H+ + Isotetradecanoyllipoteichoic acid (n=24), linked, glucose substituted + 24 UDP | cytoplasm | - | Q5C_RS03935 or Q5C_RS03180 | -
TECA2SI15: Isopentadecanoyl-lipoteichoic acid synthesis n=24 linked glucose substituted | Isopentadecanoyllipoteichoic acid (n=24), linked, unsubstituted + 24 UDPglucose <=> 24 H+ + Isopentadecanoyllipoteichoic acid (n=24), linked, glucose substituted + 24 UDP | cytoplasm | - | Q5C_RS03935 or Q5C_RS03180 | -
TECA2SI16: Isohexadecanoyl-lipoteichoic acid synthesis n=24 linked glucose substituted | Isohexadecanoyllipoteichoic acid (n=24), linked, unsubstituted + 24 UDPglucose <=> 24 H+ + Isohexadecanoyllipoteichoic acid (n=24), linked, glucose substituted + 24 UDP | cytoplasm | - | Q5C_RS03935 or Q5C_RS03180 | -
TECA3S140: Myristoyl-lipoteichoic acid synthesis n=24 unlinked D-alanine substituted | 24 D-alanine + 24 ATP + Myristoyllipoteichoic acid (n=24), linked, unsubstituted => 24 AMP + 24 H2O + Myristoyllipoteichoic acid (n=24), linked, D-alanine substituted + 24 Diphosphate | cytoplasm | - | Q5C_RS00055 | -
TECA3S160: Palmitoyl-lipoteichoic acid synthesis n=24 unlinked D-alanine substituted | 24 D-alanine + 24 ATP + Palmitoyllipoteichoic acid (n=24), linked, unsubstituted => 24 AMP + 24 H2O + Palmitoyllipoteichoic acid (n=24), linked, D-alanine substituted + 24 Diphosphate | cytoplasm | - | Q5C_RS00055 | -
TECA3SAI15: Anteisopentadecanoyl-lipoteichoic acid synthesis n=24 unlinked D-alanine substituted | Anteisopentadecanoyllipoteichoic acid (n=24), linked, unsubstituted + 24 D-alanine + 24 ATP => Anteisopentadecanoyllipoteichoic acid (n=24), linked, D-alanine substituted + 24 AMP + 24 H2O + 24 Diphosphate | cytoplasm | - | Q5C_RS00055 | -
TECA3SI14: Isotetradecanoyl-lipoteichoic acid synthesis n=24 unlinked D-alanine substituted | 24 D-alanine + 24 ATP + Isotetradecanoyllipoteichoic acid (n=24), linked, unsubstituted => 24 AMP + 24 H2O + Isotetradecanoyllipoteichoic acid (n=24), linked, D-alanine substituted + 24 Diphosphate | cytoplasm | - | Q5C_RS00055 | -
TECA3SI15: Isopentadecanoyl-lipoteichoic acid synthesis n=24 unlinked D-alanine substituted | 24 D-alanine + 24 ATP + Isopentadecanoyllipoteichoic acid (n=24), linked, unsubstituted => 24 AMP + 24 H2O + Isopentadecanoyllipoteichoic acid (n=24), linked, D-alanine substituted + 24 Diphosphate | cytoplasm | - | Q5C_RS00055 | -
TECA3SI16: Isohexadecanoyl-lipoteichoic acid synthesis n=24 unlinked D-alanine substituted | 24 D-alanine + 24 ATP + Isohexadecanoyllipoteichoic acid (n=24), linked, unsubstituted => 24 AMP + 24 H2O + Isohexadecanoyllipoteichoic acid (n=24), linked, D-alanine substituted + 24 Diphosphate | cytoplasm | - | Q5C_RS00055 | -
UAPGR: UDP-N-acetylenolpyruvoylglucosamine reductase | H+ + NADPH + UDP-N-acetyl-3-O-(1-carboxyvinyl)-D-glucosamine => NADP+ + UDP-N-acetylmuramate | cytoplasm | 1.1.1.158 | Q5C_RS01095 | -
UAMAS: UDP-N-acetylmuramoyl-L-alanine synthetase | L-alanine + ATP + UDP-N-acetylmuramate => ADP + H+ + phosphate + UDP-N-acetylmuramoyl-L-alanine | cytoplasm | 6.3.2.8 | Q5C_RS10360 | -
UAMAGS: UDP-N-acetylmuramoyl-L-alanyl-D-glutamate synthetase | ATP + D-Glutamate + UDP-N-acetylmuramoyl-L-alanine => ADP + H+ + phosphate + UDP-N-acetylmuramoyl-L-alanyl-D-glutamate | cytoplasm | 6.3.2.9 | Q5C_RS07990 | -
UAAGDS: UDP-N-acetylmuramoyl-L-alanyl-D-glutamyl-meso-2,6-diaminopimelate synthetase | meso-2,6-Diaminoheptanedioate + ATP + UDP-N-acetylmuramoyl-L-alanyl-D-glutamate => ADP + H+ + phosphate + UDP-N-acetylmuramoyl-L-alanyl-D-gamma-glutamyl-meso-2,6-diaminopimelate | cytoplasm | 6.3.2.13 | - | -
UGMDDS: UDP-N-acetylmuramoyl-L-alanyl-D-glutamyl-meso-2,6-diaminopimeloyl-D-alanyl-D-alanine synthetase | D-Alanyl-D-alanine + ATP + UDP-N-acetylmuramoyl-L-alanyl-D-gamma-glutamyl-meso-2,6-diaminopimelate => ADP + H+ + phosphate + UDP-N-acetylmuramoyl-L-alanyl-D-glutamyl-meso-2,6-diaminopimeloyl-D-alanyl-D-alanine | cytoplasm | 6.3.2.15 | - | -
UDCPDPS: Undecaprenyl diphosphate synthase | Farnesyl diphosphate + 8 Isopentenyl diphosphate => 8 Diphosphate + Undecaprenyl diphosphate | cytoplasm | 2.5.1.31 | Q5C_RS10515 | -

Genes: Q5C_RS00065, Q5C_RS00055, Q5C_RS00070, Q5C_RS00060, Q5C_RS10335, Q5C_RS09145, Q5C_RS01835, Q5C_RS07995, Q5C_RS08980, Q5C_RS08795, Q5C_RS01075, Q5C_RS03180, Q5C_RS03935, Q5C_RS03485, Q5C_RS03480, Q5C_RS07985, Q5C_RS07990, Q5C_RS10360, Q5C_RS01095, Q5C_RS03670, Q5C_RS10515